Vitamin B12 metabolism in Streptococcus mutans 15JP3
Subsystem of AGORA2 Streptococcus mutans 15JP3, a genome-scale metabolic model of Streptococcus mutans 15JP3, version 2.01. It holds 10 reactions and 1 gene.

1. adenosylcobyric acid synthase (glutamine-hydrolysing) (ADCYRS), EC 6.3.5.10
   Adenosyl cobyrinate diamide + 4 ATP + 4 L-glutamine + 4 H2O => adenosyl-cobyric acid + 4 ADP + 4 L-glutamate + 4 H+ + 4 phosphate  (cytosol)
   Genes: 857152.3.61.peg

2. Cobinamide adenyltransferase (CBIAT), EC 2.5.1.17
   ATP + Cobinamide + H+ <=> Adenosyl cobinamide + triphosphate(5-)  (cytosol)

3. Adenosyl cobinamide kinase (ADOCBIK), EC 2.7.1.156
   Adenosyl cobinamide + ATP => Adenosyl cobinamide phosphate + ADP + H+  (cytosol)

4. Adenosyl cobinamide phosphate guanyltransferase (ACBIPGT), EC 2.7.1.156
   Adenosyl cobinamide phosphate + GTP + H+ => Adenosine-GDP-cobinamide + Diphosphate  (cytosol)

5. Adenosylcobalamin 5-phosphate synthase (ADOCBLS), EC 3.1.3.73
   Adenosine-GDP-cobinamide + N1-(alpha-D-ribosyl)-5,6-dimethylbenzimidazole => Adenosylcobalamin + GMP + H+  (cytosol)

6. protoporphyrinogen oxidase (anaerobic) (PPPGO3), EC 1.3.3.4
   3 Fumarate + Protoporphyrinogen IX => Protoporphyrin + 3 Succinate  (cytosol)

7. alpha-ribazole 5-phosphate phosphatase (RZ5PP), EC 3.1.3.-
   N1-(5-Phospho-alpha-D-ribosyl)-5,6-dimethylbenzimidazole + H2O => phosphate + N1-(alpha-D-ribosyl)-5,6-dimethylbenzimidazole  (cytosol)

8. uroporphyrinogen methyltransferase (UPP3MT), EC 2.1.1.107
   2 S-Adenosyl-L-methionine + Uroporphyrinogen III => 2 S-Adenosyl-L-homocysteine + dihydrosirohydrochlorin + H+  (cytosol)

9. sirohydrochlorin dehydrogenase (NAD) (SHCHD2), EC 1.3.1.76, 2.1.1.107
   dihydrosirohydrochlorin + NAD+ => H+ + NADH + sirohydrochlorin  (cytosol)

10. sirohydrochlorin ferrochelatase (SHCHF), EC 2.1.1.107, 1.3.1.76, 4.99.1.4
   Fe2+ + sirohydrochlorin => 3 H+ + Siroheme  (cytosol)